Pathway: 2-Oxocarboxylic acid metabolism - Eleftheria terrae
KEGG pathway etb01210
Organism: Eleftheria terrae (Prokaryotes > Bacteria > Betaproteobacteria > Eleftheria)
Derived from the reference map by orthology, which does not show that the pathway is active here.
Class: Pathway map

2-Oxocarboxylic acids, also called 2-oxo acids and alpha-keto acids, are the most elementary set of metabolites that includes pyruvate (2-oxopropanoate), 2-oxobutanoate, oxaloacetate (2-oxosuccinate) and 2-oxoglutarate. This diagram illustrates the architecture of chain extension and modification reaction modules for 2-oxocarboxylic acids. The chain extension module RM001 is a tricarboxylic pathway where acetyl-CoA derived carbon is used to extend the chain length by one. The chain modification modules RM002 (including RM032) and RM033, together with a reductive amination step (RC00006 or RC00036), generate basic and branched-chain amino acids, respectively. The modification module RM030 is used in the biosynthesis of glucosinolates, a class of plant secondary metabolites, for conversion to oxime followed by addition of thio-glucose moiety. Furthermore, the chain extension from 2-oxoadipate to 2-oxosuberate is followed by coenzyme B biosynthesis in methonogenic archaea.

## Valine/isoleucine biosynthesis, pyruvate => valine / 2-oxobutanoate => isoleucine (module M00019, complete in this genome)
1. Pyruvate => (S)-2-Acetolactate. (S)-2-Acetolactate + CO2 <=> 2 Pyruvate (R00226, EC 2.2.1.6). Catalysed by acetolactate synthase I/II/III large subunit: N7L95_01595, N7L95_23645; acetolactate synthase I/III small subunit: ilvN (N7L95_23650).
2. (S)-2-Acetolactate <=> 3-Hydroxy-3-methyl-2-oxobutanoic acid (R05071, EC 1.1.1.86). Catalysed by ketol-acid reductoisomerase: ilvC (N7L95_23655), N7L95_27795.
3. 3-Hydroxy-3-methyl-2-oxobutanoic acid => (R)-2,3-Dihydroxy-3-methylbutanoate. (R)-2,3-Dihydroxy-3-methylbutanoate + NADP+ <=> 3-Hydroxy-3-methyl-2-oxobutanoic acid + NADPH + H+ (R04440, EC 1.1.1.86). Catalysed by ketol-acid reductoisomerase: ilvC, N7L95_27795.
  Alternative to steps 2-3: (S)-2-Acetolactate => (R)-2,3-Dihydroxy-3-methylbutanoate. (R)-2,3-Dihydroxy-3-methylbutanoate + NADP+ <=> (S)-2-Acetolactate + NADPH + H+ (R04439, EC 1.1.1.86). Catalysed by ketol-acid reductoisomerase: ilvC, N7L95_27795.
4. (R)-2,3-Dihydroxy-3-methylbutanoate => 3-Methyl-2-oxobutanoic acid. (R)-2,3-Dihydroxy-3-methylbutanoate <=> 3-Methyl-2-oxobutanoic acid + H2O (R04441, EC 4.2.1.9). Catalysed by dihydroxy-acid dehydratase: ilvD (N7L95_23200).
5. 3-Methyl-2-oxobutanoic acid <=> L-Valine. L-Valine + 2-Oxoglutarate <=> 3-Methyl-2-oxobutanoic acid + L-Glutamate (R01214, EC 2.6.1.42). Catalysed by branched-chain amino acid aminotransferase: N7L95_16370, N7L95_16505.
6. New starting compound: 2-Oxobutanoate => (S)-2-Aceto-2-hydroxybutanoate. Pyruvate + 2-Oxobutanoate <=> (S)-2-Aceto-2-hydroxybutanoate + CO2 (R08648, EC 2.2.1.6). Catalysed by acetolactate synthase I/II/III large subunit: N7L95_01595, N7L95_23645; acetolactate synthase I/III small subunit: ilvN.
7. (S)-2-Aceto-2-hydroxybutanoate <=> (R)-3-Hydroxy-3-methyl-2-oxopentanoate (R05069, EC 1.1.1.86). Catalysed by ketol-acid reductoisomerase: ilvC, N7L95_27795.
8. (R)-3-Hydroxy-3-methyl-2-oxopentanoate => (R)-2,3-Dihydroxy-3-methylpentanoate. (R)-2,3-Dihydroxy-3-methylpentanoate + NADP+ <=> (R)-3-Hydroxy-3-methyl-2-oxopentanoate + NADPH + H+ (R05068, EC 1.1.1.86). Catalysed by ketol-acid reductoisomerase: ilvC, N7L95_27795.
9. (R)-2,3-Dihydroxy-3-methylpentanoate => (S)-3-Methyl-2-oxopentanoic acid. (R)-2,3-Dihydroxy-3-methylpentanoate <=> (S)-3-Methyl-2-oxopentanoic acid + H2O (R05070, EC 4.2.1.9). Catalysed by dihydroxy-acid dehydratase: ilvD.
10. (S)-3-Methyl-2-oxopentanoic acid <=> L-Isoleucine. L-Isoleucine + 2-Oxoglutarate <=> (S)-3-Methyl-2-oxopentanoic acid + L-Glutamate (R02199, EC 2.6.1.42). Catalysed by branched-chain amino acid aminotransferase: N7L95_16370, N7L95_16505.

## Citrate cycle, first carbon oxidation, oxaloacetate => 2-oxoglutarate (module M00010, complete in this genome)
1. Oxaloacetate + Acetyl-CoA => Citrate. Citrate + CoA <=> Acetyl-CoA + H2O + Oxaloacetate (R00351, EC 2.3.3.1, 2.3.3.5). Catalysed by citrate synthase: N7L95_22620; 2-methylcitrate synthase: prpC (N7L95_22570).
2. Citrate => Isocitrate. Citrate <=> cis-Aconitate + H2O (R01325, EC 4.2.1.3). Catalysed by aconitate hydratase 2 / 2-methylisocitrate dehydratase: acnB (N7L95_22555); aconitate hydratase A / 2-methylisocitrate dehydratase: acnA (N7L95_22540). Then: Isocitrate <=> cis-Aconitate + H2O (R01900, EC 4.2.1.3). Catalysed by aconitate hydratase 2 / 2-methylisocitrate dehydratase: acnB; aconitate hydratase A / 2-methylisocitrate dehydratase: acnA. Alternatively: Citrate <=> Isocitrate (R01324, EC 4.2.1.3). Catalysed by aconitate hydratase 2 / 2-methylisocitrate dehydratase: acnB; aconitate hydratase A / 2-methylisocitrate dehydratase: acnA.
3. Isocitrate => 2-Oxoglutarate. Isocitrate + NADP+ <=> Oxalosuccinate + NADPH + H+ (R01899, EC 1.1.1.42). Catalysed by isocitrate dehydrogenase: icd (N7L95_24330). Then: Oxalosuccinate <=> 2-Oxoglutarate + CO2 (R00268, EC 1.1.1.42). Catalysed by isocitrate dehydrogenase: icd. Alternatively: Isocitrate + NADP+ <=> 2-Oxoglutarate + CO2 + NADPH + H+ (R00267, EC 1.1.1.42). Catalysed by isocitrate dehydrogenase: icd.

## Ornithine biosynthesis, glutamate => ornithine (module M00028, complete in this genome)
1. L-Glutamate => N-Acetyl-L-glutamate. Acetyl-CoA + L-Glutamate <=> CoA + N-Acetyl-L-glutamate (R00259, EC 2.3.1.1). Catalysed by glutamate N-acetyltransferase / amino-acid N-acetyltransferase: argJ (N7L95_10400); amino-acid N-acetyltransferase: argA (N7L95_24485).
2. N-Acetyl-L-glutamate => N-Acetyl-L-glutamate 5-phosphate. ATP + N-Acetyl-L-glutamate <=> ADP + N-Acetyl-L-glutamate 5-phosphate (R02649, EC 2.7.2.8). Catalysed by acetylglutamate kinase: argB (N7L95_10335).
3. N-Acetyl-L-glutamate 5-phosphate => N-Acetyl-L-glutamate 5-semialdehyde. N-Acetyl-L-glutamate 5-semialdehyde + Orthophosphate + NADP+ <=> N-Acetyl-L-glutamate 5-phosphate + NADPH + H+ (R03443, EC 1.2.1.38). Catalysed by N-acetyl-gamma-glutamyl-phosphate reductase: argC (N7L95_11465).
4. N-Acetyl-L-glutamate 5-semialdehyde => N-Acetylornithine. N-Acetylornithine + 2-Oxoglutarate <=> N-Acetyl-L-glutamate 5-semialdehyde + L-Glutamate (R02283, EC 2.6.1.11). Catalysed by acetylornithine/N-succinyldiaminopimelate aminotransferase: N7L95_07225.
5. N-Acetylornithine => L-Ornithine. N-Acetylornithine + L-Glutamate <=> L-Ornithine + N-Acetyl-L-glutamate (R02282, EC 2.3.1.35). Catalysed by glutamate N-acetyltransferase / amino-acid N-acetyltransferase: argJ.

## Leucine biosynthesis, 2-oxoisovalerate => 2-oxoisocaproate (module M00432, complete in this genome)
1. 3-Methyl-2-oxobutanoic acid + Acetyl-CoA => alpha-Isopropylmalate. alpha-Isopropylmalate + CoA <=> Acetyl-CoA + 3-Methyl-2-oxobutanoic acid + H2O (R01213, EC 2.3.3.13). Catalysed by 2-isopropylmalate synthase: leuA (N7L95_17195), N7L95_23665.
2. alpha-Isopropylmalate => (2R,3S)-3-Isopropylmalate. alpha-Isopropylmalate <=> 2-Isopropylmaleate + H2O (R03968, EC 4.2.1.33). Catalysed by 3-isopropylmalate/(R)-2-methylmalate dehydratase large subunit: leuC (N7L95_22625); 3-isopropylmalate/(R)-2-methylmalate dehydratase small subunit: leuD (N7L95_22630). Then: (2R,3S)-3-Isopropylmalate <=> 2-Isopropylmaleate + H2O (R04001, EC 4.2.1.33). Catalysed by 3-isopropylmalate/(R)-2-methylmalate dehydratase large subunit: leuC; 3-isopropylmalate/(R)-2-methylmalate dehydratase small subunit: leuD.
3. (2R,3S)-3-Isopropylmalate => 4-Methyl-2-oxopentanoate. (2R,3S)-3-Isopropylmalate + NAD+ <=> (2S)-2-Isopropyl-3-oxosuccinate + NADH + H+ (R04426, EC 1.1.1.85). Catalysed by 3-isopropylmalate dehydrogenase: leuB (N7L95_22635). Then: 4-Methyl-2-oxopentanoate + CO2 <=> (2S)-2-Isopropyl-3-oxosuccinate (R01652). Non-enzymatic.

## Ectoine biosynthesis, aspartate => ectoine (module M00033, partly present)
1. L-Aspartate => 4-Phospho-L-aspartate. ATP + L-Aspartate <=> ADP + 4-Phospho-L-aspartate (R00480, EC 2.7.2.4). Catalysed by aspartate kinase: N7L95_24395.
2. 4-Phospho-L-aspartate => L-Aspartate 4-semialdehyde. L-Aspartate 4-semialdehyde + Orthophosphate + NADP+ <=> 4-Phospho-L-aspartate + NADPH + H+ (R02291, EC 1.2.1.11). Catalysed by aspartate-semialdehyde dehydrogenase: asd (N7L95_22640).
3. L-Aspartate 4-semialdehyde => L-2,4-Diaminobutanoate. L-Glutamate + L-Aspartate 4-semialdehyde <=> 2-Oxoglutarate + L-2,4-Diaminobutanoate (R06977, EC 2.6.1.76). Catalysed by diaminobutyrate-2-oxoglutarate transaminase: N7L95_12315.
4. L-2,4-Diaminobutanoate => N(gamma)-Acetyldiaminobutyrate. Reaction R06978. No gene is listed for this step.
5. N(gamma)-Acetyldiaminobutyrate => Ectoine. Reaction R06979. No gene is listed for this step.

## Isoleucine biosynthesis, pyruvate => 2-oxobutanoate (module M00535, partly present)
1. Pyruvate => (R)-2-Methylmalate. Reaction R07399. No gene is listed for this step.
2. (R)-2-Methylmalate => 2-Methylmaleate. (R)-2-Methylmalate <=> 2-Methylmaleate + H2O (R03896, EC 4.2.1.35). Catalysed by 3-isopropylmalate/(R)-2-methylmalate dehydratase large subunit: leuC; 3-isopropylmalate/(R)-2-methylmalate dehydratase small subunit: leuD.
3. 2-Methylmaleate => D-erythro-3-Methylmalate. 2-Methylmaleate + H2O <=> D-erythro-3-Methylmalate (R03898, EC 4.2.1.35). Catalysed by 3-isopropylmalate/(R)-2-methylmalate dehydratase large subunit: leuC; 3-isopropylmalate/(R)-2-methylmalate dehydratase small subunit: leuD.
4. D-erythro-3-Methylmalate => 2-Oxobutanoate. 2-Oxobutanoate + CO2 + NADH + H+ <=> D-erythro-3-Methylmalate + NAD+ (R00994, EC 1.1.1.85). Catalysed by 3-isopropylmalate dehydrogenase: leuB.

## Further reactions
  2-Oxoglutarate <=> L-Glutamate. L-Alanine + 2-Oxoglutarate <=> Pyruvate + L-Glutamate (R00258, EC 2.6.1.2). Catalysed by alanine-synthesizing transaminase: N7L95_04375.
  Links 2-Oxoglutarate + L-Phenylalanine and L-Glutamate + Phenylpyruvate. L-Phenylalanine + 2-Oxoglutarate <=> Phenylpyruvate + L-Glutamate (R00694, EC 2.6.1.1). Catalysed by aspartate aminotransferase: N7L95_23025; aspartate aminotransferase: N7L95_03025.
  Links 2-Oxoglutarate + L-Tyrosine and L-Glutamate + 3-(4-Hydroxyphenyl)pyruvate. L-Tyrosine + 2-Oxoglutarate <=> 3-(4-Hydroxyphenyl)pyruvate + L-Glutamate (R00734, EC 2.6.1.1). Catalysed by aspartate aminotransferase: N7L95_23025; aspartate aminotransferase: N7L95_03025.
  2-Oxoglutarate => Succinyl-CoA. 2-Oxoglutarate + CoA + NAD+ <=> Succinyl-CoA + CO2 + NADH + H+ (R08549, EC 1.2.1.105). Catalysed by 2-oxoglutarate dehydrogenase E1 component: N7L95_04705, N7L95_26255; dihydrolipoyl dehydrogenase: lpdA (N7L95_04695), lpdA (N7L95_05680); 2-oxoglutarate dehydrogenase E2 component (dihydrolipoamide succinyltransferase): odhB (N7L95_04700).
  2-Oxoadipate => Glutaryl-CoA. 2-Oxoadipate + CoA + NAD+ <=> Glutaryl-CoA + CO2 + NADH + H+ (R01933, EC 1.2.1.-). Catalysed by dihydrolipoyl dehydrogenase: lpdA; 2-oxoglutarate dehydrogenase E2 component (dihydrolipoamide succinyltransferase): odhB.
  2-Oxoadipate <=> L-2-Aminoadipate. L-2-Aminoadipate + 2-Oxoglutarate <=> 2-Oxoadipate + L-Glutamate (R01939, EC 2.6.1.39). Catalysed by 2-aminoadipate transaminase: N7L95_17065.
  Pyruvate => Acetyl-CoA. Pyruvate + CoA + NAD+ <=> Acetyl-CoA + CO2 + NADH + H+ (R00209, EC 1.2.1.104). Catalysed by pyruvate dehydrogenase E1 component: aceE (N7L95_05690); dihydrolipoyl dehydrogenase: lpdA; pyruvate dehydrogenase E2 component (dihydrolipoyllysine-residue acetyltransferase): aceF (N7L95_05685).
  3-Methyl-2-oxobutanoic acid => 2-Methylpropanoyl-CoA. 3-Methyl-2-oxobutanoic acid + CoA + NAD+ <=> 2-Methylpropanoyl-CoA + CO2 + NADH + H+ (R01210, EC 1.2.1.25). Catalysed by dihydrolipoyl dehydrogenase: lpdA.
  2-Oxobutanoate <=> (S)-2-Aminobutanoate. (S)-2-Aminobutanoate + 2-Oxoglutarate <=> 2-Oxobutanoate + L-Glutamate (R10991, EC 2.6.1.42). Catalysed by branched-chain amino acid aminotransferase: N7L95_16370, N7L95_16505.
  (S)-3-Methyl-2-oxopentanoic acid => (S)-2-Methylbutanoyl-CoA. (S)-3-Methyl-2-oxopentanoic acid + CoA + NAD+ <=> (S)-2-Methylbutanoyl-CoA + CO2 + NADH + H+ (R03171, EC 1.2.1.25). Catalysed by dihydrolipoyl dehydrogenase: lpdA.
  Oxaloacetate <=> L-Aspartate. L-Aspartate + 2-Oxoglutarate <=> Oxaloacetate + L-Glutamate (R00355, EC 2.6.1.1). Catalysed by aspartate aminotransferase: N7L95_23025; aspartate aminotransferase: N7L95_03025.
  alpha-Isopropylmalate => (2R,3S)-3-Isopropylmalate. (2R,3S)-3-Isopropylmalate <=> alpha-Isopropylmalate (R10170, EC 4.2.1.33). Catalysed by 3-isopropylmalate/(R)-2-methylmalate dehydratase large subunit: leuC; 3-isopropylmalate/(R)-2-methylmalate dehydratase small subunit: leuD.
  (2R,3S)-3-Isopropylmalate => 4-Methyl-2-oxopentanoate. (2R,3S)-3-Isopropylmalate + NAD+ <=> 4-Methyl-2-oxopentanoate + CO2 + NADH + H+ (R10052, EC 1.1.1.85). Catalysed by 3-isopropylmalate dehydrogenase: leuB.
  4-Methyl-2-oxopentanoate <=> L-Leucine. L-Leucine + 2-Oxoglutarate <=> 4-Methyl-2-oxopentanoate + L-Glutamate (R01090, EC 2.6.1.42). Catalysed by branched-chain amino acid aminotransferase: N7L95_16370, N7L95_16505.
  4-Methyl-2-oxopentanoate => 3-Methylbutanoyl-CoA. 4-Methyl-2-oxopentanoate + CoA + NAD+ <=> 3-Methylbutanoyl-CoA + CO2 + NADH + H+ (R01651, EC 1.2.1.25). Catalysed by dihydrolipoyl dehydrogenase: lpdA.
  L-Alanine <=> Pyruvate. L-Alanine + Glyoxylate <=> Pyruvate + Glycine (R00369, EC 2.6.1.-). Catalysed by 2-aminoadipate transaminase: N7L95_17065.
  2-(2'-Methylthio)ethylmalic acid <=> 3-(2'-Methylthio)ethylmalic acid (R08620, EC 4.2.1.170). Catalysed by 3-isopropylmalate/(R)-2-methylmalate dehydratase large subunit: leuC.
  Links 2-Oxo-5-methylthiopentanoic acid and Homomethionine. 2-Oxo-5-methylthiopentanoic acid + L-Amino acid <=> Homomethionine + 2-Oxo acid (R08622, EC 2.6.1.-). Catalysed by branched-chain amino acid aminotransferase: N7L95_16370, N7L95_16505.
  2-(3'-Methylthio)propylmalic acid <=> 3-(3'-Methylthio)propylmalic acid (R08624, EC 4.2.1.170). Catalysed by 3-isopropylmalate/(R)-2-methylmalate dehydratase large subunit: leuC.
  Links 2-Oxo-6-methylthiohexanoic acid and Dihomomethionine. 2-Oxo-6-methylthiohexanoic acid + L-Amino acid <=> Dihomomethionine + 2-Oxo acid (R08626, EC 2.6.1.-). Catalysed by branched-chain amino acid aminotransferase: N7L95_16370, N7L95_16505.
  2-(4'-Methylthio)butylmalic acid <=> 3-(4'-Methylthio)butylmalic acid (R08628, EC 4.2.1.170). Catalysed by 3-isopropylmalate/(R)-2-methylmalate dehydratase large subunit: leuC.
  2-(5'-Methylthio)pentylmalic acid <=> 3-(5'-Methylthio)pentylmalic acid (R08634, EC 4.2.1.170). Catalysed by 3-isopropylmalate/(R)-2-methylmalate dehydratase large subunit: leuC.
  2-(6'-Methylthio)hexylmalic acid <=> 3-(6'-Methylthio)hexylmalic acid (R08641, EC 4.2.1.170). Catalysed by 3-isopropylmalate/(R)-2-methylmalate dehydratase large subunit: leuC.
  2-(7'-Methylthio)heptylmalic acid <=> 3-(7'-Methylthio)heptylmalic acid (R08645, EC 4.2.1.170). Catalysed by 3-isopropylmalate/(R)-2-methylmalate dehydratase large subunit: leuC.

## Modules complete in this genome
  Valine/isoleucine biosynthesis, pyruvate => valine / 2-oxobutanoate => isoleucine (M00019)
  Ornithine biosynthesis, glutamate => ornithine (M00028)
  Citrate cycle, first carbon oxidation, oxaloacetate => 2-oxoglutarate (M00010)
  Citrate cycle, second carbon oxidation, 2-oxoglutarate => oxaloacetate (M00011)
  Leucine biosynthesis, 2-oxoisovalerate => 2-oxoisocaproate (M00432)
  Pyruvate oxidation, pyruvate => acetyl-CoA (M00307)

## Related pathways
  Citrate cycle (TCA cycle); Arginine biosynthesis; Alanine, aspartate and glutamate metabolism; Glycine, serine and threonine metabolism; Cysteine and methionine metabolism; Valine, leucine and isoleucine biosynthesis; Lysine biosynthesis; Lysine degradation; Pyruvate metabolism; Propanoate metabolism; Methane metabolism
